Amino sugar and nucleotide sugar metabolism in Saccharomyces cerevisiae S288C
Subsystem of The Consensus Genome-Scale Metabolic Model of Yeast (hongzhonglu/digital_cell_course), a genome-scale metabolic model of Saccharomyces cerevisiae S288C. It holds 5 reactions and 8 genes.

reaction | equation | compartment | EC | gene rule | PMID
chitin synthase | UDP-N-acetyl-alpha-D-glucosamine => chitin + H+ + UDP | cytoplasm | 2.4.1.16 | CHS3 [YBR023C] or CHS2 [YBR038W] or CHS1 [YNL192W] | 16408321
[1,4-(N-Acetyl-beta-D-glucosaminyl)]n glycanohydrolase | chitin + H2O <=> N-Acetyl-D-glucosamine | cytoplasm | 3.2.1.14 | CTS2 [YDR371W] or CTS1 [YLR286C] | -
glucosamine-6-phosphate deaminase | alpha-D-glucosamine 6-phosphate + H2O => ammonium + D-fructose 6-phosphate | cytoplasm | - | - | 369615
NADH:ferricytochrome-b5 oxidoreductase | NADH + 2 Ferricytochrome b5 <=> H+ + NAD + 2 Ferrocytochrome b5 | endoplasmic reticulum membrane | 1.6.2.2 | CBR1 [YIL043C] or PGA3 [YML125C] | -
NADH-cytochrome b5 reductase 1 (EC 1.6.2.2) (Microsomal cytochrome b reductase) (P35) | NADH + 2 Ferricytochrome b5 <=> H+ + NAD + 2 Ferrocytochrome b5 | mitochondrion | 1.6.2.2 | CBR1 [YIL043C] or MCR1 [YKL150W] or PGA3 [YML125C] | -